Lactobacillus plantarum strain SRCM101060 (Tjmoutinho/Lactobacillus): D-Glutamine and D-glutamate metabolism
Organism: Lactiplantibacillus plantarum
3 reactions and 3 genes.
The model file names no subsystems; reactions are grouped by the subsystem or pathway that their identifiers have in BiGG, VMH, KEGG or MetaCyc, so a group may be only a fragment of its pathway.

1. glutamate racemase (rxn00193_c), EC 5.1.1.3
   L-Glutamate ⇌ D-Glutamate  (cytosol)
   Genes: 1590_._268_._peg_._2508 or 1590_._268_._peg_._402

2. UDP-N-acetylmuramoyl-L-alanine:D-glutamate ligase(ADP-forming) (rxn02008_c), EC 6.3.2.9
   ATP + D-Glutamate + UDP-N-acetylmuramoyl-L-alanine → ADP + Phosphate + H+ + UDP-N-acetylmuramoyl-L-alanyl-D-glutamate  (cytosol)
   Genes: 1590_._268_._peg_._412

3. UDP-N-acetylmuramate:L-alanine ligase (ADP-forming) (rxn02286_c), EC 6.3.2.8
   ATP + L-Alanine + UDP-MurNAc → ADP + Phosphate + H+ + UDP-N-acetylmuramoyl-L-alanine  (cytosol)

Genes: 1590_._268_._peg_._412, 1590_._268_._peg_._2508, 1590_._268_._peg_._402